Achromobacter xylosoxidans GCA_001276005.1 (cristalzucsd/Achromobacter_xylosoxidans): Membrane Lipid Metabolism
Organism: Achromobacter xylosoxidans
43 reactions and 39 genes.
The model file names no subsystems; reactions are grouped by the subsystem or pathway that their identifiers have in BiGG, VMH, KEGG or MetaCyc, so a group may be only a fragment of its pathway.

1. Acyl-CoA dehydrogenase (octadecanoyl-CoA)
   Stearoyl-CoA (n-C18:0CoA) + FAD <=> FADH2 + Trans-Octadec-2-enoyl-CoA  (cytoplasm)
   Genes: G_KOQ22398__46__1 [KOQ22398.1]
   Rhea 40846, 47240; MetaNetX MNXR95317

2. 3-hydroxyacyl-CoA dehydratase (3-hydroxyoctadecanoyl-CoA), EC 4.2.1.134, 4.2.1.17
   (S)-3-Hydroxyoctadecanoyl-CoA <=> Trans-Octadec-2-enoyl-CoA + H2O  (cytoplasm)
   Genes: G_KOQ28526__46__1 [KOQ28526.1] or G_KOQ28527__46__1 [KOQ28527.1] or G_KOQ24482__46__1 [KOQ24482.1] or G_KOQ27780__46__1 [KOQ27780.1] or G_KOQ20489__46__1 [KOQ20489.1] or G_KOQ30048__46__1 [KOQ30048.1] or G_KOQ21089__46__1 [KOQ21089.1] or G_KOQ23684__46__1 [KOQ23684.1] or G_KOQ22396__46__1 [KOQ22396.1] or G_KOQ23545__46__1 [KOQ23545.1] or G_KOQ24335__46__1 [KOQ24335.1]
   MetaNetX MNXR97893

3. 3-cis-2-trans-enoyl-CoA isomerase, EC 5.3.3.8
   Octadecenoyl-CoA (n-C18:1CoA) <=> Trans-Octadec-2-enoyl-CoA  (cytoplasm)
   Genes: G_KOQ22396__46__1 [KOQ22396.1]
   MetaNetX MNXR96942

4. Acyl-CoA dehydrogenase (dodecanoyl-CoA), EC 1.3.99.3, 1.3.99.-, 1.3.3.6, 1.3.8.8, 1.3.8.7
   Dodecanoyl-CoA (n-C12:0CoA) + FAD <=> FADH2 + Trans-Dodec-2-enoyl-CoA  (cytoplasm)
   Genes: G_KOQ20487__46__1 [KOQ20487.1] or G_KOQ22109__46__1 [KOQ22109.1]
   Rhea 47298, 47296; KEGG R03857; MetaNetX MNXR95299

5. 3-hydroxyacyl-CoA dehydratase (3-hydroxydodecanoyl-CoA), EC 4.2.1.17, 4.2.1.74
   (S)-3-Hydroxydodecanoyl-CoA <=> H2O + Trans-Dodec-2-enoyl-CoA  (cytoplasm)
   Genes: G_KOQ28526__46__1 [KOQ28526.1] or G_KOQ28527__46__1 [KOQ28527.1] or G_KOQ24482__46__1 [KOQ24482.1] or G_KOQ27780__46__1 [KOQ27780.1] or G_KOQ20489__46__1 [KOQ20489.1] or G_KOQ30048__46__1 [KOQ30048.1] or G_KOQ21089__46__1 [KOQ21089.1] or G_KOQ23684__46__1 [KOQ23684.1] or G_KOQ22396__46__1 [KOQ22396.1] or G_KOQ23545__46__1 [KOQ23545.1] or G_KOQ24335__46__1 [KOQ24335.1]
   Rhea 31078, 31075; KEGG R04170; MetaNetX MNXR97890

6. Acyl-CoA dehydrogenase (octanoyl-CoA), EC 1.3.99.3, 1.3.99.-, 1.3.3.6, 1.3.8.8, 1.3.8.7
   Octanoyl-CoA (n-C8:0CoA) + FAD <=> FADH2 + Trans-Oct-2-enoyl-CoA  (cytoplasm)
   Genes: G_KOQ20487__46__1 [KOQ20487.1] or G_KOQ22109__46__1 [KOQ22109.1]
   Rhea 48182, 30945; KEGG R03777; MetaNetX MNXR95304

7. 3-hydroxyacyl-CoA dehydratase (3-hydroxyoctanoyl-CoA), EC 4.2.1.17, 4.2.1.74
   (S)-3-Hydroxyoctanoyl-CoA <=> H2O + Trans-Oct-2-enoyl-CoA  (cytoplasm)
   Genes: G_KOQ28526__46__1 [KOQ28526.1] or G_KOQ28527__46__1 [KOQ28527.1] or G_KOQ28527__46__1 [KOQ28527.1] or G_KOQ24482__46__1 [KOQ24482.1] or G_KOQ24482__46__1 [KOQ24482.1] or G_KOQ24482__46__1 [KOQ24482.1] or G_KOQ30048__46__1 [KOQ30048.1] or G_KOQ30048__46__1 [KOQ30048.1] or G_KOQ22396__46__1 [KOQ22396.1] or G_KOQ22394__46__1 [KOQ22394.1] or G_KOQ23545__46__1 [KOQ23545.1] or G_KOQ24335__46__1 [KOQ24335.1]
   Rhea 31202, 31200; KEGG R04746; MetaNetX MNXR97888

8. Acyl-CoA dehydrogenase (hexanoyl-CoA), EC 1.3.99.3
   Hexanoyl-CoA (n-C6:0CoA) + FAD <=> FADH2 + Trans-Hex-2-enoyl-CoA  (cytoplasm)
   Genes: G_KOQ22398__46__1 [KOQ22398.1]
   MetaNetX MNXR95303

9. 3-hydroxyacyl-CoA dehydratase (3-hydroxyhexanoyl-CoA), EC 4.2.1.17, 4.2.1.74
   (S)-3-Hydroxyhexanoyl-CoA <=> Trans-Hex-2-enoyl-CoA + H2O  (cytoplasm)
   Genes: G_KOQ28526__46__1 [KOQ28526.1] or G_KOQ28527__46__1 [KOQ28527.1] or G_KOQ28527__46__1 [KOQ28527.1] or G_KOQ24482__46__1 [KOQ24482.1] or G_KOQ24482__46__1 [KOQ24482.1] or G_KOQ24482__46__1 [KOQ24482.1] or G_KOQ30048__46__1 [KOQ30048.1] or G_KOQ30048__46__1 [KOQ30048.1] or G_KOQ22396__46__1 [KOQ22396.1] or G_KOQ22394__46__1 [KOQ22394.1] or G_KOQ23545__46__1 [KOQ23545.1] or G_KOQ24335__46__1 [KOQ24335.1]
   Rhea 30548, 30547; KEGG R04749; MetaNetX MNXR97886

10. Acyl-CoA dehydrogenase (decanoyl-CoA), EC 1.3.99.3
   Decanoyl-CoA (n-C10:0CoA) + FAD <=> FADH2 + Trans-Dec-2-enoyl-CoA  (cytoplasm)
   Genes: G_KOQ22398__46__1 [KOQ22398.1]
   MetaNetX MNXR95298

11. 3-hydroxyacyl-CoA dehydratase (3-hydroxydecanoyl-CoA), EC 4.2.1.17, 4.2.1.74
   (S)-3-Hydroxydecanoyl-CoA <=> Trans-Dec-2-enoyl-CoA + H2O  (cytoplasm)
   Rhea 31193, 31191; KEGG R04744; MetaNetX MNXR97889

12. Acyl-CoA dehydrogenase (tetradecanoyl-CoA), EC 1.3.99.3, 1.3.8.9, 1.3.99.-, 1.3.3.6, 1.3.8.8, 1.3.8.7
   Tetradecanoyl-CoA (n-C14:0CoA) + FAD <=> FADH2 + Trans-Tetradec-2-enoyl-CoA  (cytoplasm)
   Genes: G_KOQ20487__46__1 [KOQ20487.1] or G_KOQ22109__46__1 [KOQ22109.1]
   Rhea 28361, 28358; KEGG R03990; MetaNetX MNXR95300

13. 3-hydroxyacyl-CoA dehydratase (3-hydroxytetradecanoyl-CoA), EC 4.2.1.17, 4.2.1.74
   (S)-3-Hydroxytetradecanoyl-CoA <=> H2O + Trans-Tetradec-2-enoyl-CoA  (cytoplasm)
   Rhea 31173, 31171; KEGG R04740; MetaNetX MNXR97891

14. 3-cis-2-trans-enoyl-CoA isomerase, EC 5.3.3.8
   Tetradecenoyl-CoA (n-C14:1CoA) <=> Trans-Tetradec-2-enoyl-CoA  (cytoplasm)
   Genes: G_KOQ22396__46__1 [KOQ22396.1]
   MetaNetX MNXR96940

15. 3-hydroxyacyl-CoA dehydrogenase (3-oxooctadecanoyl-CoA), peroxisomal, EC 1.1.1.35
   H+ + 3-Oxooctadecanoyl-CoA + NADH <=> (S)-3-Hydroxyoctadecanoyl-CoA + NAD+  (cytoplasm)
   Genes: G_KOQ17917__46__1 [KOQ17917.1] or G_KOQ26469__46__1 [KOQ26469.1] or G_KOQ22394__46__1 [KOQ22394.1] or G_KOQ24072__46__1 [KOQ24072.1]
   MetaNetX MNXR100549

16. Acetyl-CoA acyltransferase (hexadecanoyl-CoA), (r)
   3-Oxooctadecanoyl-CoA + CoA <=> Acetyl-CoA + Palmitoyl-CoA (n-C16:0CoA)  (cytoplasm)
   Genes: G_KOQ22397__46__1 [KOQ22397.1] or G_KOQ17705__46__1 [KOQ17705.1]
   Rhea 35282, 35280; MetaNetX MNXR95204

17. Acetyl-CoA carboxylase, EC 6.4.1.2
   Acetyl-CoA + ATP + Bicarbonate => H+ + ADP + Phosphate + Malonyl CoA  (cytoplasm)
   Genes: (G_KOQ23588__46__1 [KOQ23588.1] and G_KOQ21374__46__1 [KOQ21374.1]) or G_KOQ25429__46__1 [KOQ25429.1] or G_KOQ29532__46__1 [KOQ29532.1]
   Rhea 11308, 11311; KEGG R00742; MetaNetX MNXR95219

18. Malonyl-CoA-ACP transacylase, EC 2.3.1.85, 2.3.1.86, 2.3.1.0, 2.3.1.39, 2.3.1.-
   Malonyl CoA + Acyl carrier protein <=> Malonyl-[acyl-carrier protein] + CoA  (cytoplasm)
   Genes: G_KOQ23574__46__1 [KOQ23574.1]
   KEGG R01626; MetaNetX MNXR101421

19. Beta-ketoacyl-ACP synthase, EC 2.3.1.180, 2.3.1.85, 2.3.1.86, 2.3.1.179, 2.3.1.-, 2.3.1.41
   H+ + Acetyl-ACP + Malonyl-[acyl-carrier protein] => Acetoacetyl-ACP + CO2 + Acyl carrier protein  (cytoplasm)
   Genes: G_KOQ23571__46__1 [KOQ23571.1]
   KEGG R04355; MetaNetX MNXR100912

20. Acetyl-CoA ACP transacylase, EC 2.3.1.180, 2.3.1.85, 2.3.1.86, 2.3.1.179, 2.3.1.-, 2.3.1.38, 2.3.1.41
   Acetyl-CoA + Acyl carrier protein <=> Acetyl-ACP + CoA  (cytoplasm)
   Genes: G_KOQ23571__46__1 [KOQ23571.1] or G_KOQ23575__46__1 [KOQ23575.1] or G_KOQ23731__46__1 [KOQ23731.1]
   KEGG R01624; MetaNetX MNXR95376

21. Malonyl-ACP decarboxylase, EC 4.1.1.87
   H+ + Malonyl-[acyl-carrier protein] => Acetyl-ACP + CO2  (cytoplasm)
   Genes: G_KOQ23571__46__1 [KOQ23571.1]
   KEGG R09482; MetaNetX MNXR101327

22. Beta-ketoacyl-ACP synthase (2), EC 2.3.1.180
   H+ + Acetyl-CoA + Malonyl-[acyl-carrier protein] => Acetoacetyl-ACP + CoA + CO2  (cytoplasm)
   Genes: G_KOQ23575__46__1 [KOQ23575.1]
   KEGG R10707; MetaNetX MNXR100913

23. Acetyl-CoA C-acyltransferase (tetradecanoyl-CoA) (r), EC 2.3.1.9, 2.3.1.16, 2.3.1.155
   Acetyl-CoA + Tetradecanoyl-CoA (n-C14:0CoA) <=> 3-Oxohexadecanoyl-CoA + CoA  (cytoplasm)
   Genes: G_KOQ22457__46__1 [KOQ22457.1] or G_KOQ30073__46__1 [KOQ30073.1] or G_KOQ18830__46__1 [KOQ18830.1] or G_KOQ24382__46__1 [KOQ24382.1] or G_KOQ24387__46__1 [KOQ24387.1] or G_KOQ22397__46__1 [KOQ22397.1] or G_KOQ22393__46__1 [KOQ22393.1] or G_KOQ22110__46__1 [KOQ22110.1] or G_KOQ17705__46__1 [KOQ17705.1]
   Rhea 18163, 18164; KEGG R03991; MetaNetX MNXR95203

24. 3-hydroxyacyl-CoA dehydrogenase (3-oxohexadecanoyl-CoA), EC 1.1.1.35, 1.1.1.211
   3-Oxohexadecanoyl-CoA + H+ + NADH <=> NAD+ + (S)-3-Hydroxyhexadecanoyl-CoA  (cytoplasm)
   Genes: G_KOQ17917__46__1 [KOQ17917.1] or G_KOQ26469__46__1 [KOQ26469.1] or G_KOQ22394__46__1 [KOQ22394.1] or G_KOQ24072__46__1 [KOQ24072.1]
   Rhea 31161, 31160; KEGG R04737; MetaNetX MNXR100548

25. 3-hydroxyacyl-CoA dehydratase (3-hydroxyhexadecanoyl-CoA), EC 4.2.1.17, 4.2.1.74
   (S)-3-Hydroxyhexadecanoyl-CoA <=> H2O + Trans-Hexadec-2-enoyl-CoA  (cytoplasm)
   Genes: G_KOQ22396__46__1 [KOQ22396.1]
   Rhea 31163, 31166; KEGG R04738; MetaNetX MNXR97892

26. Acyl-CoA dehydrogenase (hexadecanoyl-CoA), EC 1.3.99.3, 1.3.8.9, 1.3.99.-, 1.3.3.6, 1.3.8.8, 1.3.8.7
   Palmitoyl-CoA (n-C16:0CoA) + FAD <=> FADH2 + Trans-Hexadec-2-enoyl-CoA  (cytoplasm)
   Genes: G_KOQ20487__46__1 [KOQ20487.1] or G_KOQ22109__46__1 [KOQ22109.1]
   Rhea 43449, 30748; KEGG R01279; MetaNetX MNXR95301

27. 3-cis-2-trans-enoyl-CoA isomerase, EC 5.3.3.8
   Hexadecenoyl-CoA (n-C16:1CoA) <=> Trans-Hexadec-2-enoyl-CoA  (cytoplasm)
   Genes: G_KOQ22396__46__1 [KOQ22396.1]
   MetaNetX MNXR96941

28. Acetyl-CoA C-acyltransferase (butanoyl-CoA) (r), EC 2.3.1.9, 2.3.1.16
   Acetyl-CoA + Butanoyl-CoA <=> 3-Oxohexanoyl-CoA + CoA  (cytoplasm)
   Genes: G_KOQ22457__46__1 [KOQ22457.1] or G_KOQ30073__46__1 [KOQ30073.1] or G_KOQ18830__46__1 [KOQ18830.1] or G_KOQ24382__46__1 [KOQ24382.1] or G_KOQ24387__46__1 [KOQ24387.1] or G_KOQ22397__46__1 [KOQ22397.1] or G_KOQ22393__46__1 [KOQ22393.1] or G_KOQ22110__46__1 [KOQ22110.1] or G_KOQ17705__46__1 [KOQ17705.1]
   Rhea 31114, 31113; KEGG R01177; MetaNetX MNXR95196

29. 3-hydroxyacyl-CoA dehydrogenase (3-oxohexanoyl-CoA), EC 1.1.1.35, 1.1.1.211
   H+ + 3-Oxohexanoyl-CoA + NADH <=> NAD+ + (S)-3-Hydroxyhexanoyl-CoA  (cytoplasm)
   Genes: G_KOQ17917__46__1 [KOQ17917.1] or G_KOQ26469__46__1 [KOQ26469.1] or G_KOQ22394__46__1 [KOQ22394.1] or G_KOQ24072__46__1 [KOQ24072.1]
   Rhea 31145, 31144; KEGG R04748; MetaNetX MNXR100543

30. Acetyl-CoA C-acyltransferase (hexanoyl-CoA) (r), EC 2.3.1.9
   Acetyl-CoA + Hexanoyl-CoA (n-C6:0CoA) <=> 3-Oxooctanoyl-CoA + CoA  (cytoplasm)
   Genes: G_KOQ17705__46__1 [KOQ17705.1]
   MetaNetX MNXR95197

31. 3-hydroxyacyl-CoA dehydrogenase (3-oxooctanoyl-CoA), EC 1.1.1.35, 1.1.1.211
   H+ + 3-Oxooctanoyl-CoA + NADH <=> NAD+ + (S)-3-Hydroxyoctanoyl-CoA  (cytoplasm)
   Genes: G_KOQ17917__46__1 [KOQ17917.1] or G_KOQ26469__46__1 [KOQ26469.1] or G_KOQ22396__46__1 [KOQ22396.1] or G_KOQ22394__46__1 [KOQ22394.1] or G_KOQ24072__46__1 [KOQ24072.1]
   Rhea 31196, 31198; KEGG R04745; MetaNetX MNXR100544

32. Acetyl-CoA C-acyltransferase (octanoyl-CoA) (r), EC 2.3.1.9, 2.3.1.16
   Acetyl-CoA + Octanoyl-CoA (n-C8:0CoA) <=> 3-Oxodecanoyl-CoA + CoA  (cytoplasm)
   Genes: G_KOQ22457__46__1 [KOQ22457.1] or G_KOQ30073__46__1 [KOQ30073.1] or G_KOQ18830__46__1 [KOQ18830.1] or G_KOQ24382__46__1 [KOQ24382.1] or G_KOQ24387__46__1 [KOQ24387.1] or G_KOQ22397__46__1 [KOQ22397.1] or G_KOQ22393__46__1 [KOQ22393.1] or G_KOQ22110__46__1 [KOQ22110.1] or G_KOQ17705__46__1 [KOQ17705.1]
   Rhea 31087, 31089; KEGG R03778; MetaNetX MNXR95198

33. 3-hydroxyacyl-CoA dehydrogenase (3-oxodecanoyl-CoA), EC 1.1.1.35, 1.1.1.211
   H+ + 3-Oxodecanoyl-CoA + NADH <=> NAD+ + (S)-3-Hydroxydecanoyl-CoA  (cytoplasm)
   Genes: G_KOQ17917__46__1 [KOQ17917.1] or G_KOQ26469__46__1 [KOQ26469.1] or G_KOQ22394__46__1 [KOQ22394.1] or G_KOQ24072__46__1 [KOQ24072.1]
   Rhea 31190, 31187; KEGG R04743; MetaNetX MNXR100545

34. Acetyl-CoA C-acyltransferase (decanoyl-CoA) (r), EC 2.3.1.9
   Acetyl-CoA + Decanoyl-CoA (n-C10:0CoA) <=> 3-Oxododecanoyl-CoA + CoA  (cytoplasm)
   Genes: G_KOQ17705__46__1 [KOQ17705.1]
   MetaNetX MNXR95199

35. 3-hydroxyacyl-CoA dehydrogenase (3-oxododecanoyl-CoA), EC 1.1.1.35, 1.1.1.211
   H+ + 3-Oxododecanoyl-CoA + NADH <=> NAD+ + (S)-3-Hydroxydodecanoyl-CoA  (cytoplasm)
   Genes: G_KOQ17917__46__1 [KOQ17917.1] or G_KOQ26469__46__1 [KOQ26469.1] or G_KOQ22394__46__1 [KOQ22394.1] or G_KOQ24072__46__1 [KOQ24072.1]
   Rhea 31182, 31181; KEGG R04741; MetaNetX MNXR100546

36. Acetyl-CoA C-acyltransferase (dodecanoyl-CoA) (r), EC 2.3.1.9, 2.3.1.16
   Acetyl-CoA + Dodecanoyl-CoA (n-C12:0CoA) <=> 3-Oxotetradecanoyl-CoA + CoA  (cytoplasm)
   Genes: G_KOQ22457__46__1 [KOQ22457.1] or G_KOQ30073__46__1 [KOQ30073.1] or G_KOQ18830__46__1 [KOQ18830.1] or G_KOQ24382__46__1 [KOQ24382.1] or G_KOQ24387__46__1 [KOQ24387.1] or G_KOQ22397__46__1 [KOQ22397.1] or G_KOQ22393__46__1 [KOQ22393.1] or G_KOQ22110__46__1 [KOQ22110.1] or G_KOQ17705__46__1 [KOQ17705.1]
   Rhea 31093, 31094; KEGG R03858; MetaNetX MNXR95201

37. 3-hydroxyacyl-CoA dehydrogenase (3-oxotetradecanoyl-CoA), EC 1.1.1.35, 1.1.1.211
   H+ + 3-Oxotetradecanoyl-CoA + NADH <=> NAD+ + (S)-3-Hydroxytetradecanoyl-CoA  (cytoplasm)
   Genes: G_KOQ17917__46__1 [KOQ17917.1] or G_KOQ26469__46__1 [KOQ26469.1] or G_KOQ22394__46__1 [KOQ22394.1] or G_KOQ24072__46__1 [KOQ24072.1]
   Rhea 31169, 31167; KEGG R04739; MetaNetX MNXR100547

38. Acetyl-CoA C-acetyltransferase, EC 2.3.1.9
   2 Acetyl-CoA <=> Acetoacetyl-CoA + CoA  (cytoplasm)
   Genes: G_KOQ17705__46__1 [KOQ17705.1]
   Rhea 21038, 21037; KEGG R00238; MetaNetX MNXR95194

39. 3-hydroxyacyl-CoA dehydrogenase (acetoacetyl-CoA), EC 1.1.1.35
   H+ + Acetoacetyl-CoA + NADH <=> (S)-3-Hydroxybutanoyl-CoA + NAD+  (cytoplasm)
   Genes: G_KOQ17917__46__1 [KOQ17917.1] or G_KOQ26469__46__1 [KOQ26469.1] or G_KOQ22394__46__1 [KOQ22394.1] or G_KOQ24072__46__1 [KOQ24072.1] or G_KOQ24761__46__1 [KOQ24761.1] or G_KOQ22396__46__1 [KOQ22396.1]
   Rhea 30801, 30802; KEGG R01975; MetaNetX MNXR100541

40. 3-hydroxyacyl-CoA dehydratase (3-hydroxybutanoyl-CoA), EC 4.2.1.150, 4.2.1.17, 4.2.1.55
   (S)-3-Hydroxybutanoyl-CoA <=> H2O + Crotonoyl-CoA  (cytoplasm)
   Genes: G_KOQ28526__46__1 [KOQ28526.1] or G_KOQ28527__46__1 [KOQ28527.1] or G_KOQ28527__46__1 [KOQ28527.1] or G_KOQ24482__46__1 [KOQ24482.1] or G_KOQ24482__46__1 [KOQ24482.1] or G_KOQ24482__46__1 [KOQ24482.1] or G_KOQ30048__46__1 [KOQ30048.1] or G_KOQ30048__46__1 [KOQ30048.1] or G_KOQ22396__46__1 [KOQ22396.1] or G_KOQ22394__46__1 [KOQ22394.1] or G_KOQ23545__46__1 [KOQ23545.1] or G_KOQ24335__46__1 [KOQ24335.1]
   Rhea 26559, 26558; KEGG R03026; MetaNetX MNXR97883

41. Acyl-CoA dehydrogenase (butanoyl-CoA)
   FADH2 + Crotonoyl-CoA => Butanoyl-CoA + FAD  (cytoplasm)
   Genes: G_KOQ25946__46__1 [KOQ25946.1]

42. Acyl-CoA dehydrogenase (butanoyl-CoA), EC 1.3.99.3, 1.3.8.1, 1.3.99.-, 1.3.3.6, 1.3.8.7
   Butanoyl-CoA + FAD => FADH2 + Crotonoyl-CoA  (cytoplasm)
   Genes: G_KOQ25946__46__1 [KOQ25946.1] or G_KOQ18467__46__1 [KOQ18467.1]
   Rhea 24006, 30733; KEGG R01175; MetaNetX MNXR95302

43. Acetyl-CoA:oxalate CoA-transferase
   Acetyl-CoA + Oxalate <=> Acetate + Oxalyl-CoA  (cytoplasm)
   Genes: G_KOQ17916__46__1 [KOQ17916.1]